Ascorbate and aldarate metabolism in Escherichia coli 2853500
Subsystem of AGORA2 Escherichia coli 2853500, a genome-scale metabolic model of Escherichia coli 2853500, version 2.01. It holds 8 reactions and 12 genes.

reaction | equation | compartment | EC | gene rule | PMID
2DDPENTHL: 2-Dehydro-3-deoxy-L-arabinonate hydro-lyase | 2-Dehydro-3-deoxy-L-pentonate -> 2,5-Dioxopentanoate + Water | cytosol | 4.2.1.43 | WP_000048190.1 or EC2853500_RS12230 | -
ASCBPL: L-ascorbate 6-phosphate lactonase | L-ascorbate-6-phosphate + Water -> 3-keto-L-gulonate-6-phosphate + proton | cytosol | 3.1.1.- | EC2853500_RS01035 | -
GALCTD: galactarate dehydratase | D-Galactarate -> 5-Dehydro-4-deoxy-D-glucarate + Water | cytosol | 4.2.1.42 | WP_001584015.1 or WP_000699447.1 or EC2853500_RS12290 or EC2853500_RS03010 | -
GLCRAL: 5-dehydro-4-deoxyglucarate aldolase | 5-Dehydro-4-deoxy-D-glucarate -> 2-Hydroxy-3-oxopropanoate + Pyruvate | cytosol | 4.1.2.20 | EC2853500_RS06010 | -
2DH3DGLCA: 2-dehydro-3-deoxyglucarate aldolase (EC 4.1.2.20) | 2-Hydroxy-3-oxopropanoate + Pyruvate <-> 2-Dehydro-3-deoxy-D-glucarate | cytosol | 4.1.2.20 | EC2853500_RS06010 | -
GLCRD: glucarate dehydratase | D-glucarate(2-) -> 5-Dehydro-4-deoxy-D-glucarate + Water | cytosol | 4.2.1.40 | EC2853500_RS07715 or WP_000211758.1 or WP_000098237.1 | -
GLCRHL: D-glucarate hydro-lyase | D-glucarate(2-) -> 2-Dehydro-3-deoxy-D-glucarate + Water | cytosol | 4.2.1.40 | EC2853500_RS07715 or WP_000211758.1 or WP_000098237.1 | -
LGCN14LACH: L-Gulono-1,4-lactone lactonohydrolase | L-gulono-1,4-lactone + Water <-> L-gulonate + proton | cytosol | - | WP_000635545.1 | -

Genes: WP_000048190.1, EC2853500_RS12230, EC2853500_RS06010, EC2853500_RS01035, WP_001584015.1, WP_000699447.1, EC2853500_RS12290, EC2853500_RS03010, EC2853500_RS07715, WP_000211758.1, WP_000098237.1, WP_000635545.1